Inorganic Ion Transport and Metabolism in Aliivibrio fischeri ES114
Subsystem of KBase model GCF_000011805.1, a genome-scale metabolic model of Aliivibrio fischeri ES114. It holds 7 reactions and 16 genes.
The model file names no subsystems; reactions are grouped by the subsystem or pathway that their identifiers have in BiGG, VMH, KEGG or MetaCyc, so a group may be only a fragment of its pathway.

reaction | equation | compartment | EC | gene rule | PMID
rxn05516_c0: Cadmium-translocating P-type ATPase | H2O [cytosol] + ATP [cytosol] + Cd2+ [cytosol] -> ADP [cytosol] + Phosphate [cytosol] + H+ [cytosol] + Cd2+ [extracellular space] | several | 3.6.3.3, 3.6.3.46, 3.A.3.-.- | VF_RS04105 [VF_0781] and VF_RS07845 [VF_1522] | -
rxn05555_c0: iron (II) transport via ABC system | H2O [cytosol] + ATP [cytosol] + Fe2+ [extracellular space] -> ADP [cytosol] + Phosphate [cytosol] + H+ [cytosol] + Fe2+ [cytosol] | several | - | feoB [VF_0834] | -
rxn05145_c0: phosphate-transporting ATPase | H2O [cytosol] + ATP [cytosol] + Phosphate [extracellular space] <-> ADP [cytosol] + 2 Phosphate [cytosol] + H+ [cytosol] | several | 3.6.3.27, 3.A.1.7.-, 7.3.2.1 | pstC [VF_1611] and VF_RS08345 [VF_1610] and VF_RS10275 [VF_1986] and pstA [VF_1984] and VF_RS10270 [VF_1985] and pstB [VF_1983] and pstB [VF_1613] and pstA [VF_1612] | -
rxn05150_c0: zinc transport via ABC system | H2O [cytosol] + ATP [cytosol] + Zn2+ [extracellular space] -> ADP [cytosol] + Phosphate [cytosol] + Zn2+ [cytosol] + H+ [cytosol] | several | 3.A.1.15.-, 7.2.2.s | VF_RS12310 [VF_2368] and znuA [VF_0830] and VF_RS12300 [VF_2366] and VF_RS12305 [VF_2367] and znuB [VF_0828] and znuC [VF_0829] | -
rxn05153_c0: sulfate-transporting ATPase | H2O [cytosol] + ATP [cytosol] + Sulfate [extracellular space] -> ADP [cytosol] + Phosphate [cytosol] + Sulfate [cytosol] + H+ [cytosol] | several | 3.6.3.25 | cysZ [VF_1892] | -
rxn05195_c0: ATP phosphohydrolase (ferric-ion-transporting) | H2O [cytosol] + ATP [cytosol] + fe3 [extracellular space] -> ADP [cytosol] + Phosphate [cytosol] + H+ [cytosol] + fe3 [cytosol] | several | 3.6.3.30, 7.2.2.e | - | -
rxn10343_c0: Mercury (Hg+2) ABC transporter | H2O [cytosol] + ATP [cytosol] + Hg2+ [cytosol] -> ADP [cytosol] + Phosphate [cytosol] + H+ [cytosol] + Hg2+ [extracellular space] | several | - | VF_RS04105 [VF_0781] and VF_RS07845 [VF_1522] | -

Genes: VF_RS04105, VF_RS07845, feoB, pstC, VF_RS08345, VF_RS10275, pstA, VF_RS10270, pstB, VF_RS12310, znuA, VF_RS12300, VF_RS12305, znuB, znuC, cysZ